Glycine and Serine Metabolism in Saccharomyces cerevisiae S288C
Subsystem of iMM904 (cselig/COBRApy_tools), a genome-scale metabolic model of Saccharomyces cerevisiae S288C. It holds 19 reactions and 17 genes.

1. Alanine glyoxylate aminotransferase irreversible (AGTi), EC 2.6.1.44
   L Alanine + Glyoxylate → Glycine + Pyruvate  (cytosol)
   Genes: AGX1 [YFL030W]

2. glycine hydroxymethyltransferase reversible (GHMT2r), EC 2.1.2.1
   L Serine + 5 6 7 8 Tetrahydrofolate ⇌ Glycine + H2O + 5 10 Methylenetetrahydrofolate  (cytosol)
   Genes: SHM2 [YLR058C]

3. glycine hydroxymethyltransferase reversible mitochondrial (GHMT2rm), EC 2.1.2.1
   L Serine + 5 6 7 8 Tetrahydrofolate ⇌ Glycine + H2O + 5 10 Methylenetetrahydrofolate  (mitochondria)
   Genes: SHM1 [YBR263W]

4. glycine cleavage complex lipoamide mitochondrial (GCC2am), EC 1.4.4.2
   Glycine + H + Lipoamide ⇌ S aminomethyldihydrolipoamide + CO2  (mitochondria)
   Genes: GCV1 [YDR019C] and GCV2 [YMR189W] and GCV3 [YAL044C] and LPD1 [YFL018C]

5. glycine cleavage system lipoamide irreversible mitochondrial (GCC2bim), EC 2.1.2.10
   S aminomethyldihydrolipoamide + 5 6 7 8 Tetrahydrofolate → Dihydrolipoamide + 5 10 Methylenetetrahydrofolate + Ammonium  (mitochondria)
   Genes: GCV1 [YDR019C] and GCV2 [YMR189W] and GCV3 [YAL044C] and LPD1 [YFL018C]

6. glycine cleavage complex lipoamide mitochondrial (GCC2cm), EC 1.8.1.4
   Dihydrolipoamide + NAD+ ⇌ H + Lipoamide + Nicotinamide adenine dinucleotide reduced  (mitochondria)
   Genes: GCV1 [YDR019C] and GCV2 [YMR189W] and GCV3 [YAL044C] and LPD1 [YFL018C]

7. glycine cleavage complex lipoylprotein mitochondrial (GCCam), EC 1.4.4.2
   Glycine + H + Lipoylprotein ⇌ S Aminomethyldihydrolipoylprotein + CO2  (mitochondria)
   Genes: GCV1 [YDR019C] and GCV2 [YMR189W] and GCV3 [YAL044C] and LPD1 [YFL018C]

8. glycine cleavage complex lipoylprotein irreversible mitochondrial (GCCbim), EC 2.1.2.10
   S Aminomethyldihydrolipoylprotein + 5 6 7 8 Tetrahydrofolate → Dihydrolipolprotein + 5 10 Methylenetetrahydrofolate + Ammonium  (mitochondria)
   Genes: GCV1 [YDR019C] and GCV2 [YMR189W] and GCV3 [YAL044C] and LPD1 [YFL018C]

9. glycine cleavage complex lipoylprotein mitochondrial (GCCcm), EC 1.8.1.4
   Dihydrolipolprotein + NAD+ ⇌ H + Lipoylprotein + Nicotinamide adenine dinucleotide reduced  (mitochondria)
   Genes: GCV1 [YDR019C] and GCV2 [YMR189W] and GCV3 [YAL044C] and LPD1 [YFL018C]

10. glycine cleavage system mitochondrial (GLYCLm), EC 2.1.2.10
   Glycine + NAD+ + 5 6 7 8 Tetrahydrofolate → CO2 + 5 10 Methylenetetrahydrofolate + Nicotinamide adenine dinucleotide reduced + Ammonium  (mitochondria)
   Genes: GCV1 [YDR019C] and GCV2 [YMR189W] and GCV3 [YAL044C] and LPD1 [YFL018C]

11. homoserine dehydrogenase NADH irreversible (HSDxi), EC 1.1.1.3
   L Aspartate 4 semialdehyde + H + Nicotinamide adenine dinucleotide reduced → L Homoserine + NAD+  (cytosol)
   Genes: HOM6 [YJR139C]

12. homoserine kinase (HSK), EC 2.7.1.39
   ATP + L Homoserine → ADP + H + O Phospho L homoserine  (cytosol)
   Genes: THR1 [YHR025W]

13. homoserine dehydrogenase NADP irreversible (HSDyi), EC 1.1.1.3
   L Aspartate 4 semialdehyde + H + Nicotinamide adenine dinucleotide phosphate reduced → L Homoserine + NADP+  (cytosol)
   Genes: HOM6 [YJR139C]

14. phosphoglycerate dehydrogenase (PGCD), EC 1.1.1.95
   3 Phospho D glycerate + NAD+ → 3 Phosphohydroxypyruvate + H + Nicotinamide adenine dinucleotide reduced  (cytosol)
   Genes: SER3 [YER081W] or SER33 [YIL074C]

15. phosphoserine transaminase (PSERT), EC 2.6.1.52
   3 Phosphohydroxypyruvate + L Glutamate → 2 Oxoglutarate + O Phospho L serine  (cytosol)
   Genes: SER1 [YOR184W]

16. phosphoserine phosphatase L serine (PSP_L), EC 3.1.3.3
   H2O + O Phospho L serine → Phosphate + L Serine  (cytosol)
   Genes: SER2 [YGR208W]

17. cystathionine beta synthase (CYSTS), EC 4.2.1.22
   L Homocysteine + L Serine → L Cystathionine + H2O  (cytosol)
   Genes: CYS4 [YGR155W]

18. L serine dehydrogenase (LSERDHr), EC 1.1.1.276
   NADP+ + L Serine ⇌ 2 Aminomalonate semialdehyde + H + Nicotinamide adenine dinucleotide phosphate reduced  (cytosol)
   Genes: ORA1 [YMR226C]

19. L serine deaminase (SERD_L), EC 4.3.1.17
   L Serine → Ammonium + Pyruvate  (cytosol)
   Genes: CHA1 [YCL064C] or SDL1 [YIL168W]

Genes: AGX1, CYS4, GCV1, GCV2, GCV3, LPD1, SHM2, SHM1, HOM6, THR1, ORA1, SER3, SER33, SER1, SER2, CHA1, SDL1